model_updatedBiggDatabase (BioSystemsUM/bit-analysis): Reactions with no subsystem (part 5 of 5)
Organism: an organism or community that the file does not name
640 reactions and 453 genes.

501. gln L c+prlp c→aicar c+eig3p c+glu L c+h c
   prlp c 5-[(5-phospho-1-deoxyribulos-1-ylamino)methylideneamino]-1-(5-phosphoribosyl)imidazole-4-carboxamide + gln L c L-Glutamine => aicar c 5-Amino-1-(5-Phospho-D-ribosyl)imidazole-4-carboxamide + h c H+ + glu L c L-Glutamate + eig3p c D-erythro-1-(Imidazol-4-yl)glycerol 3-phosphate  (cytosol)
   Genes: NP_216118 and NP_216121

502. eig3p c→h2o c+imacp c, EC 4.2.1.19
   eig3p c D-erythro-1-(Imidazol-4-yl)glycerol 3-phosphate => imacp c 3-(Imidazol-4-yl)-2-oxopropyl phosphate + h2o c H2O H2O  (cytosol)
   Genes: NP_216117

503. atp c+gln L c+h2o c+cobya c→adp c+glu L c+pi c+co2dam c
   cobya c Cobyrinate + atp c ATP C10H12N5O13P3 + h2o c H2O H2O + gln L c L-Glutamine => pi c Phosphate + adp c ADP C10H12N5O10P2 + co2dam c Cob(II)yrinate a,c diamide + glu L c L-Glutamate  (cytosol)
   Genes: NP_217364

504. 2.0atp c+gln L c+h2o c+hco3 c→2.0adp c+cbp c+glu L c+2.0h c+pi c, EC 6.3.5.5
   2 atp c ATP C10H12N5O13P3 + h2o c H2O H2O + hco3 c Bicarbonate + gln L c L-Glutamine => pi c Phosphate + 2 adp c ADP C10H12N5O10P2 + 2 h c H+ + glu L c L-Glutamate + cbp c Carbamoyl phosphate  (cytosol)
   Genes: NP_215899 and YP_177804

505. atp c+trnatrp c+trp L c→amp c+ppi c+trptrna c, EC 6.1.1.2
   trp L c L-Tryptophan + atp c ATP C10H12N5O13P3 + trnatrp c TRNA(Trp) => amp c AMP C10H12N5O7P + ppi c Diphosphate + trptrna c L-Tryptophanyl-tRNA(Trp)  (cytosol)
   Genes: NP_217853

506. h2o c+methf c→5fthf c+h c, EC 2.1.2.10
   h2o c H2O H2O + methf c 5,10-Methenyltetrahydrofolate => h c H+ + 5fthf c 5-Formyltetrahydrofolate  (cytosol)
   Genes: NP_216727 or YP_177787 or NP_214584

507. amet c+nadph c+2dmmq7 c→ahcys c+nadp c+mql7 c
   nadph c Nicotinamide adenine dinucleotide phosphate - reduced + 2dmmq7 c 2 Demethylmenaquinone 7 C45H62O2 + amet c S-Adenosyl-L-methionine => ahcys c S-Adenosyl-L-homocysteine + nadp c Nicotinamide adenine dinucleotide phosphate + mql7_c_Menaquinol 7 C46H66O2  (cytosol)
   Genes: YP_177738

508. nadph c+fol c→dhf c+nadp c, EC 1.5.1.3
   nadph c Nicotinamide adenine dinucleotide phosphate - reduced + fol c Folate => nadp c Nicotinamide adenine dinucleotide phosphate + dhf c 7,8-Dihydrofolate  (cytosol)
   Genes: NP_217279

509. ala L c+atp c+uamr c→adp c+h c+pi c+uama c, EC 6.3.2.8
   uamr c UDP-N-acetylmuramate + ala L c L-Alanine + atp c ATP C10H12N5O13P3 => pi c Phosphate + adp c ADP C10H12N5O10P2 + h c H+ + uama c UDP-N-acetylmuramoyl-L-alanine  (cytosol)
   Genes: NP_216668

510. atp c+glu D c+uama c→adp c+h c+pi c+uamag c, EC 6.3.2.9
   uama c UDP-N-acetylmuramoyl-L-alanine + glu D c D-Glutamate + atp c ATP C10H12N5O13P3 => pi c Phosphate + adp c ADP C10H12N5O10P2 + h c H+ + uamag c UDP-N-acetylmuramoyl-L-alanyl-D-glutamate  (cytosol)
   Genes: NP_216671

511. cit c⇌icit c, EC 4.2.1.3
   cit c Citrate <=> icit c Isocitrate  (cytosol)
   Genes: NP_215991

512. 3hbcoa R c⇌b2coa c+h2o c, EC 4.2.1.55
   3hbcoa R c (R)-3-Hydroxybutyryl-CoA <=> b2coa c Crotonoyl-CoA + h2o c H2O H2O  (cytosol)
   Genes: NP_215988 or NP_215420 or NP_218033 or NP_214736 or NP_218291 or NP_217555 or NP_217195 or NP_214970 or NP_215586 or NP_215658 or NP_215062 or NP_215657 or NP_218067

513. 2.05aop c→h c+2.0h2o c+ppbng c, EC 4.2.1.24
   2 5aop c 5-Amino-4-oxopentanoate => h c H+ + ppbng c Porphobilinogen + 2 h2o c H2O H2O  (cytosol)
   Genes: NP_215026

514. h2o c+4.0ppbng c→hmbil c+4.0nh4 c, EC 4.3.1.8, 2.5.1.61
   4 ppbng c Porphobilinogen + h2o c H2O H2O => hmbil c Hydroxymethylbilane + 4 nh4 c Ammonium  (cytosol)
   Genes: NP_215024

515. uacgam c⇌uacgala c, EC 5.1.3.2, 5.1.3.7
   uacgam c UDP-N-acetyl-D-glucosamine <=> uacgala_c_UDP N acetyl D galactosamine C17H25N3O17P2  (cytosol)
   Genes: NP_215015 or YP_177737 or YP_178015

516. atp c+h2o c+uacgam c+udpamagdapaa c→adp c+ala D c+pi c+udp c+CLP c
   uacgam c UDP-N-acetyl-D-glucosamine + atp c ATP C10H12N5O13P3 + h2o c H2O H2O + udpamagdapaa c UDP-N-acetylmuramoyl-L-alanyl-D-glutamyl-meso-2,6-diaminopimelyl-D-alanyl-D-alanine => pi c Phosphate + adp c ADP C10H12N5O10P2 + ala D c D-Alanine + CLP_c_Cross-linked peptidoglycan + udp c UDP C9H11N2O12P2  (cytosol)
   Genes: NP_216669

517. pep c+uacgam c→pi c+uaccg c, EC 2.5.1.7
   uacgam c UDP-N-acetyl-D-glucosamine + pep c Phosphoenolpyruvate => pi c Phosphate + uaccg c UDP-N-acetyl-3-O-(1-carboxyvinyl)-D-glucosamine  (cytosol)
   Genes: NP_215831

518. air c+amet c→2mahmp c+dad 5 c+for c+met L c+co c
   air c 5-amino-1-(5-phospho-D-ribosyl)imidazole + amet c S-Adenosyl-L-methionine => co c Carbon monoxide + for c Formate + 2mahmp c 2-Methyl-4-amino-5-hydroxymethylpyrimidine diphosphate + met L c L-Methionine + dad 5 c 5'-Deoxyadenosine  (cytosol)
   Genes: NP_214937

519. amet c+dtbt c+ssc c→btn c+dad 5 c+met L c+unsc c
   ssc_c_Sulfurated [sulfur carrier] + dtbt c Dethiobiotin + amet c S-Adenosyl-L-methionine => btn c Biotin + met L c L-Methionine + unsc_c_Unsulfurated [sulfur carrier] + dad 5 c 5'-Deoxyadenosine  (cytosol)
   Genes: NP_216105

520. air c+amet c→2mahmp c+dad 2 c+for c+met L c+co c
   air c 5-amino-1-(5-phospho-D-ribosyl)imidazole + amet c S-Adenosyl-L-methionine => co c Carbon monoxide + for c Formate + 2mahmp c 2-Methyl-4-amino-5-hydroxymethylpyrimidine diphosphate + met L c L-Methionine + dad 2 c Deoxyadenosine  (cytosol)
   Genes: NP_214937

521. udpg c⇌udpgal c, EC 5.1.3.2
   udpg c UDPglucose <=> udpgal c UDPgalactose  (cytosol)
   Genes: NP_215015 or YP_177737 or YP_178015

522. atp c+s7p c→adp c+h c+s17bp c, EC 2.7.1.11
   s7p c Sedoheptulose 7-phosphate + atp c ATP C10H12N5O13P3 => adp c ADP C10H12N5O10P2 + h c H+ + s17bp c Sedoheptulose 1,7-bisphosphate  (cytosol)
   Genes: NP_217526

523. ala L c+atp c+trnaala c→alatrna c+amp c+ppi c, EC 6.1.1.7
   trnaala c TRNA(Ala) + ala L c L-Alanine + atp c ATP C10H12N5O13P3 => amp c AMP C10H12N5O7P + alatrna c L-Alanyl-tRNA(Ala) + ppi c Diphosphate  (cytosol)
   Genes: NP_217071

524. mql8 c+sel c→h2o c+mqn8 c+slnt c
   mql8 c Menaquinol 8 + sel c Selenate => mqn8 c Menaquinone 8 + h2o c H2O H2O + slnt c Selenite  (cytosol)
   Genes: NP_214887

525. gthox h+h h+nadph h⇌2.0gthrd h+nadp h, EC 1.8.1.7
   h h H+ + nadph h Nicotinamide adenine dinucleotide phosphate - reduced + gthox h Oxidized glutathione <=> nadp h Nicotinamide adenine dinucleotide phosphate + 2 gthrd h Reduced glutathione  (chloroplast)
   Genes: YP_177756 or NP_214976

526. 3omrsACP h+h h+nadph h⇌3hmrsACP h+nadp h, EC 1.1.1.100, 2.3.1.86, 2.3.1.85
   h h H+ + nadph h Nicotinamide adenine dinucleotide phosphate - reduced + 3omrsACP h 3-Oxotetradecanoyl-[acyl-carrier protein] <=> nadp h Nicotinamide adenine dinucleotide phosphate + 3hmrsACP h (R)-3-Hydroxytetradecanoyl-[acyl-carrier protein]  (chloroplast)
   Genes: NP_217373 or NP_215999 or NP_215442 or YP_177905 or NP_215283 or NP_215866 or NP_216457 or NP_216444 or NP_218065 or NP_218076 or NP_214662 or NP_217266 or NP_216518

527. 3odecACP h+h h+nadph h⇌3hdecACP h+nadp h, EC 1.1.1.100, 2.3.1.86, 2.3.1.85
   3odecACP h 3-Oxodecanoyl-[acyl-carrier protein] + h h H+ + nadph h Nicotinamide adenine dinucleotide phosphate - reduced <=> nadp h Nicotinamide adenine dinucleotide phosphate + 3hdecACP h (R)-3-Hydroxydecanoyl-[acyl-carrier protein]  (chloroplast)
   Genes: NP_217373 or NP_215999 or NP_215442 or YP_177905 or NP_215283 or NP_215866 or NP_216457 or NP_216444 or NP_218065 or NP_218076 or NP_214662 or NP_217266 or NP_216518

528. 3opalmACP h+h h+nadph h⇌3hpalmACP h+nadp h, EC 1.1.1.100, 2.3.1.86, 2.3.1.85
   h h H+ + nadph h Nicotinamide adenine dinucleotide phosphate - reduced + 3opalmACP h 3-Oxohexadecanoyl-[acyl-carrier protein] <=> nadp h Nicotinamide adenine dinucleotide phosphate + 3hpalmACP h R-3-hydroxypalmitoyl-[acyl-carrier protein]  (chloroplast)
   Genes: NP_217373 or NP_215999 or NP_215442 or YP_177905 or NP_215283 or NP_215866 or NP_216457 or NP_216444 or NP_218065 or NP_218076 or NP_214662 or NP_217266 or NP_216518

529. actACP h+h h+nadph h⇌nadp h+3haACP h
   actACP h Acetoacetyl-ACP + h h H+ + nadph h Nicotinamide adenine dinucleotide phosphate - reduced <=> nadp h Nicotinamide adenine dinucleotide phosphate + 3haACP h (3R)-3-Hydroxyacyl-[acyl-carrier protein]  (chloroplast)
   Genes: NP_217373 or NP_215999 or NP_215442 or YP_177905 or NP_215283 or NP_215866 or NP_216457 or NP_216444 or NP_218065 or NP_218076 or NP_214662 or NP_217266 or NP_216518

530. 3ooctACP h+h h+nadph h⇌3hoctACP h+nadp h, EC 1.1.1.100, 2.3.1.86, 2.3.1.85
   h h H+ + nadph h Nicotinamide adenine dinucleotide phosphate - reduced + 3ooctACP h 3-Oxooctanoyl-[acyl-carrier protein] <=> nadp h Nicotinamide adenine dinucleotide phosphate + 3hoctACP h (R)-3-Hydroxyoctanoyl-[acyl-carrier protein]  (chloroplast)
   Genes: NP_217373 or NP_215999 or NP_215442 or YP_177905 or NP_215283 or NP_215866 or NP_216457 or NP_216444 or NP_218065 or NP_218076 or NP_214662 or NP_217266 or NP_216518

531. 3ohexACP h+h h+nadph h⇌3hhexACP h+nadp h, EC 1.1.1.100, 2.3.1.86, 2.3.1.85
   h h H+ + nadph h Nicotinamide adenine dinucleotide phosphate - reduced + 3ohexACP h 3-Oxohexanoyl-[acyl-carrier protein] <=> 3hhexACP h (R)-3-Hydroxyhexanoyl-[acyl-carrier protein] + nadp h Nicotinamide adenine dinucleotide phosphate  (chloroplast)
   Genes: NP_217373 or NP_215999 or NP_215442 or YP_177905 or NP_215283 or NP_215866 or NP_216457 or NP_216444 or NP_218065 or NP_218076 or NP_214662 or NP_217266 or NP_216518

532. 3oddecACP h+h h+nadph h⇌3hddecACP h+nadp h, EC 1.1.1.100, 2.3.1.86, 2.3.1.85
   h h H+ + nadph h Nicotinamide adenine dinucleotide phosphate - reduced + 3oddecACP h 3-Oxododecanoyl-[acyl-carrier protein] <=> nadp h Nicotinamide adenine dinucleotide phosphate + 3hddecACP h (R)-3-Hydroxydodecanoyl-[acyl-carrier protein]  (chloroplast)
   Genes: NP_217373 or NP_215999 or NP_215442 or YP_177905 or NP_215283 or NP_215866 or NP_216457 or NP_216444 or NP_218065 or NP_218076 or NP_214662 or NP_217266 or NP_216518

533. 23dhmb c→3mob c+h2o c, EC 4.2.1.9
   23dhmb c (R)-2,3-Dihydroxy-3-methylbutanoate => 3mob c 3-Methyl-2-oxobutanoate + h2o c H2O H2O  (cytosol)
   Genes: NP_214703

534. cbpcr8x c→7.0h c+cobya c
   cbpcr8x c Cobalt-precorrin-8x => 7 h c H+ + cobya c Cobyrinate  (cytosol)
   Genes: NP_216581

535. atp c+trnaval c+val L c→amp c+ppi c+valtrna c, EC 6.1.1.9
   trnaval c TRNA(Val) + val L c L-Valine + atp c ATP C10H12N5O13P3 => amp c AMP C10H12N5O7P + valtrna c L-Valyl-tRNA(Val) + ppi c Diphosphate  (cytosol)
   Genes: NP_216964

536. adocbi c+atp c→adocbip c+adp c+h c, EC 2.7.1.156
   adocbi c Adenosyl cobinamide + atp c ATP C10H12N5O13P3 => adp c ADP C10H12N5O10P2 + h c H+ + adocbip c Adenosyl cobinamide phosphate  (cytosol)
   Genes: NP_214768

537. gthrd e+h2o e⇌cgly e+glu L e, EC 3.4.19.13
   h2o e H2O H2O + gthrd e Reduced glutathione <=> glu L e L-Glutamate + cgly e Cys Gly C5H10N2O3S  (extracellular space)
   Genes: NP_216910 or NP_215287

538. alltn c+h2o c→alltt c+h c, EC 3.5.2.5
   alltn c Allantoin + h2o c H2O H2O => h c H+ + alltt c Allantoate  (cytosol)
   Genes: NP_215897

539. atp c+hom L c→adp c+h c+phom c, EC 2.7.1.39
   hom L c L-Homoserine + atp c ATP C10H12N5O13P3 => adp c ADP C10H12N5O10P2 + h c H+ + phom c O-Phospho-L-homoserine  (cytosol)
   Genes: NP_215812

540. h2o c+phom c→pi c+thr L c, EC 4.2.3.1
   phom c O-Phospho-L-homoserine + h2o c H2O H2O => pi c Phosphate + thr L c L-Threonine  (cytosol)
   Genes: NP_215811

541. thr L c→2obut c+nh4 c, EC 4.3.1.19
   thr L c L-Threonine => 2obut c 2-Oxobutanoate + nh4 c Ammonium  (cytosol)
   Genes: NP_216075

542. atp c+thr L c+trnathr c→amp c+ppi c+thrtrna c, EC 6.1.1.3
   thr L c L-Threonine + atp c ATP C10H12N5O13P3 + trnathr c TRNA(Thr) => amp c AMP C10H12N5O7P + ppi c Diphosphate + thrtrna c L-Threonyl-tRNA(Thr)  (cytosol)
   Genes: NP_217130

543. ser L m+thf m⇌gly m+h2o m+mlthf m, EC 2.1.2.1
   ser L m L-Serine + thf m 5,6,7,8-Tetrahydrofolate <=> gly m Glycine + mlthf m 5,10-Methylenetetrahydrofolate + h2o m H2O H2O  (mitochondria)
   Genes: YP_177787 or NP_214584

544. atp c+ptth c→adp c+h c+pan4p c, EC 2.7.1.33, 2.7.1.34
   ptth c Pantetheine + atp c ATP C10H12N5O13P3 => adp c ADP C10H12N5O10P2 + pan4p c Pantetheine 4'-phosphate + h c H+  (cytosol)
   Genes: NP_218117 or NP_215608

545. gsn c+h2o c→gua c+rib D c, EC 3.2.2.1, 3.2.2.8
   h2o c H2O H2O + gsn c Guanosine => gua c Guanine + rib D c D-Ribose  (cytosol)
   Genes: NP_217910

546. atp c+ser L c+trnasecys c→amp c+ppi c+sertrna sec c, EC 6.1.1.11
   ser L c L-Serine + trnasecys c TRNA(SeCys) + atp c ATP C10H12N5O13P3 => amp c AMP C10H12N5O7P + ppi c Diphosphate + sertrna sec c L-Seryl-tRNA(Sec)  (cytosol)
   Genes: NP_218351

547. gdpmann c→gdpddman c+h2o c, EC 4.2.1.47
   gdpmann c GDP-D-mannose => gdpddman c GDP-4-dehydro-6-deoxy-D-mannose + h2o c H2O H2O  (cytosol)
   Genes: NP_214626 or NP_216027

548. h2o c+selencysthne c→nh4 c+pyr c+selenlhcys c
   selencysthne c L-selenocystathionine + h2o c H2O H2O => pyr c Pyruvate + nh4 c Ammonium + selenlhcys c Seleno-L-homocysteine  (cytosol)
   Genes: NP_216810 or NP_214589

549. 2.0h2o c+dextrin c→2.0glc D c
   dextrin c Dextrin C12H20O10 + 2 h2o c H2O H2O => 2 glc D c D-Glucose  (cytosol)
   Genes: NP_216987 or NP_214640

550. dhnpt c⇌gcald c+2ahhmp c
   dhnpt c Dihydroneopterin <=> 2ahhmp c 2 Amino 4 hydroxy 6 hydroxymethyl 7 8 dihydropteridine C7H9N5O2 + gcald c Glycolaldehyde  (cytosol)
   Genes: YP_177996

551. acgam6p c+h2o c→ac c+gam6p c, EC 3.5.1.25
   h2o c H2O H2O + acgam6p c N-Acetyl-D-glucosamine 6-phosphate => ac c Acetate + gam6p c D-Glucosamine 6-phosphate  (cytosol)
   Genes: NP_217849

552. 4abz c+2ahhmd c→dhpt c+ppi c, EC 2.5.1.15
   4abz c 4-Aminobenzoate + 2ahhmd c 2 Amino 4 hydroxy 6 hydroxymethyl 7 8 dihydropteridine diphosphate C7H8N5O8P2 => dhpt c Dihydropteroate + ppi c Diphosphate  (cytosol)
   Genes: NP_215723 or YP_177997

553. dhap h⇌g3p h, EC 5.3.1.1
   dhap h Dihydroxyacetone phosphate <=> g3p h Glyceraldehyde 3-phosphate  (chloroplast)
   Genes: NP_215954

554. 5mta c+h2o c→5mtr c+ade c, EC 3.2.2.16, 3.2.2.9
   h2o c H2O H2O + 5mta c 5-Methylthioadenosine => ade c Adenine + 5mtr c 5-Methylthio-D-ribose  (cytosol)
   Genes: NP_214605

555. atp c+hco3 c+urea c→adp c+h c+pi c+allphn c, EC 6.3.4.6
   urea c Urea CH4N2O + atp c ATP C10H12N5O13P3 + hco3 c Bicarbonate => pi c Phosphate + adp c ADP C10H12N5O10P2 + h c H+ + allphn_c_Allophanate C2H3N2O3  (cytosol)
   Genes: NP_214777

556. 4.0h h+uppg3 h→4.0co2 h+cpppg3 h, EC 4.1.1.37
   4 h h H+ + uppg3 h Uroporphyrinogen III => cpppg3 h Coproporphyrinogen III + 4 co2 h CO2 CO2  (chloroplast)
   Genes: NP_217194

557. atp c+trnatyr c+tyr L c→amp c+ppi c+tyrtrna c, EC 6.1.1.1
   trnatyr c TRNA(Tyr) + tyr L c L-Tyrosine + atp c ATP C10H12N5O13P3 => amp c AMP C10H12N5O7P + tyrtrna c L-Tyrosyl-tRNA(Tyr) + ppi c Diphosphate  (cytosol)
   Genes: NP_216205

558. 56dura c+h2o c→cala c, EC 3.5.2.2
   56dura c 5,6-dihydrouracil + h2o c H2O H2O => cala c N-Carbamoyl-beta-alanine  (cytosol)
   Genes: NP_215897

559. atp c+dtdp c⇌adp c+dttp c, EC 2.7.4.6
   dtdp c DTDP C10H13N2O11P2 + atp c ATP C10H12N5O13P3 <=> adp c ADP C10H12N5O10P2 + dttp c DTTP C10H13N2O14P3  (cytosol)
   Genes: NP_216961

560. 3hhcoa c⇌h2o c+hx2coa c, EC 4.2.1.17, 4.2.1.74
   3hhcoa c (S)-3-Hydroxyhexanoyl-CoA <=> hx2coa c Trans-Hex-2-enoyl-CoA + h2o c H2O H2O  (cytosol)
   Genes: NP_215420 or NP_215586 or NP_215658 or NP_215657 or NP_215486 or NP_218033 or NP_217347 or NP_214736 or NP_217555 or NP_218291 or NP_217195

561. gtp c+h2o c→ahdt c+for c+h c, EC 3.5.4.16
   h2o c H2O H2O + gtp c GTP C10H12N5O14P3 => for c Formate + h c H+ + ahdt c 2-Amino-4-hydroxy-6-(erythro-1,2,3-trihydroxypropyl)dihydropteridine triphosphate  (cytosol)
   Genes: NP_218126

562. atp c+xylu D c→adp c+h c+xu5p D c, EC 2.7.1.17
   xylu D c D-Xylulose + atp c ATP C10H12N5O13P3 => adp c ADP C10H12N5O10P2 + h c H+ + xu5p D c D-Xylulose 5-phosphate  (cytosol)
   Genes: NP_218213

563. atp c+gdp c⇌adp c+gtp c, EC 2.7.4.6
   gdp c GDP C10H12N5O11P2 + atp c ATP C10H12N5O13P3 <=> adp c ADP C10H12N5O10P2 + gtp c GTP C10H12N5O14P3  (cytosol)
   Genes: NP_216961

564. dcaACP h+h h+malACP h→3oddecACP h+ACP h+co2 h
   malACP h Malonyl-[acyl-carrier protein] + h h H+ + dcaACP h Decanoyl-ACP (n-C10:0ACP) => co2 h CO2 CO2 + ACP h Acyl carrier protein + 3oddecACP h 3-Oxododecanoyl-[acyl-carrier protein]  (chloroplast)
   Genes: NP_216761

565. accoa h+ACP h⇌acACP h+coa h, EC 2.3.1.180, 2.3.1.179, 2.3.1.86, 2.3.1.85, 2.3.1.41, 2.3.1.38
   ACP h Acyl carrier protein + accoa h Acetyl-CoA <=> acACP h Acetyl-ACP + coa h Coenzyme A  (chloroplast)
   Genes: NP_215047

566. acACP h+h h+malACP h→ACP h+actACP h+co2 h
   acACP h Acetyl-ACP + malACP h Malonyl-[acyl-carrier protein] + h h H+ => actACP h Acetoacetyl-ACP + co2 h CO2 CO2 + ACP h Acyl carrier protein  (chloroplast)
   Genes: NP_216761 or NP_215047

567. h2o c+malthp c→glc D c+malthx c, EC 3.2.1.20
   malthp c Maltoheptaose + h2o c H2O H2O => malthx c Maltohexaose + glc D c D-Glucose  (cytosol)
   Genes: NP_216987 or NP_214640

568. h2o c+malthx c→glc D c+maltpt c, EC 3.2.1.20
   malthx c Maltohexaose + h2o c H2O H2O => maltpt c Maltopentaose + glc D c D-Glucose  (cytosol)
   Genes: NP_216987 or NP_214640

569. h2o c+maltpt c→glc D c+maltttr c, EC 3.2.1.74, 3.2.1.20
   maltpt c Maltopentaose + h2o c H2O H2O => maltttr c Maltotetraose + glc D c D-Glucose  (cytosol)
   Genes: NP_216987 or NP_214640

570. h2o c+maltttr c→glc D c+malttr c
   maltttr c Maltotetraose + h2o c H2O H2O => malttr c Maltotriose C18H32O16 + glc D c D-Glucose  (cytosol)
   Genes: NP_216987 or NP_214640

571. h2o c+malttr c→glc D c+malt c, EC 3.2.1.20
   malttr c Maltotriose C18H32O16 + h2o c H2O H2O => glc D c D-Glucose + malt c Maltose C12H22O11  (cytosol)
   Genes: NP_216987 or NP_214640

572. h2o c+malt c→2.0glc D c, EC 3.2.1.20
   h2o c H2O H2O + malt c Maltose C12H22O11 => 2 glc D c D-Glucose  (cytosol)
   Genes: NP_216987 or NP_214640

573. atp c+drib c→2dr5p c+adp c+h c, EC 2.7.1.15
   drib c Deoxyribose C5H10O4 + atp c ATP C10H12N5O13P3 => adp c ADP C10H12N5O10P2 + h c H+ + 2dr5p c 2-Deoxy-D-ribose 5-phosphate  (cytosol)
   Genes: NP_216952

574. 2dr5p c→acald c+g3p c, EC 4.1.2.4
   2dr5p c 2-Deoxy-D-ribose 5-phosphate => acald c Acetaldehyde + g3p c Glyceraldehyde 3-phosphate  (cytosol)
   Genes: NP_214992

575. dhap h+h h+nadh h⇌glyc3p h+nad h, EC 1.1.1.94, 1.1.1.8
   nadh h Nicotinamide adenine dinucleotide - reduced + h h H+ + dhap h Dihydroxyacetone phosphate <=> glyc3p h Glycerol 3-phosphate + nad h Nicotinamide adenine dinucleotide  (chloroplast)
   Genes: NP_217498

576. dgal6p c→tag6p D c
   dgal6p c D-Galactose 6-phosphate => tag6p D c D-Tagatose 6-phosphate  (cytosol)
   Genes: YP_177884

577. atp c+tag6p D c→adp c+h c+tagdp D c, EC 2.7.1.11, 2.7.1.144, 2.7.1.56
   atp c ATP C10H12N5O13P3 + tag6p D c D-Tagatose 6-phosphate => adp c ADP C10H12N5O10P2 + h c H+ + tagdp D c D-Tagatose 1,6-biphosphate  (cytosol)
   Genes: NP_217526 or NP_216545

578. ddcaACP h+h h+malACP h→3omrsACP h+ACP h+co2 h
   ddcaACP h Dodecanoyl-ACP (n-C12:0ACP) + malACP h Malonyl-[acyl-carrier protein] + h h H+ => co2 h CO2 CO2 + ACP h Acyl carrier protein + 3omrsACP h 3-Oxotetradecanoyl-[acyl-carrier protein]  (chloroplast)
   Genes: NP_216761

579. ser L h+thf h⇌gly h+h2o h+mlthf h
   ser L h L-Serine + thf h 5,6,7,8-Tetrahydrofolate <=> gly h Glycine + mlthf h 5,10-Methylenetetrahydrofolate + h2o h H2O H2O  (chloroplast)
   Genes: YP_177787 or NP_214584

580. h2o c+sucr c→fru c+glc D c, EC 3.2.1.26, 3.2.1.20, 2.4.1.4, 2.4.1.9, 3.2.1.10, 3.2.1.48, 2.4.1.10
   sucr_c_Sucrose C12H22O11 + h2o c H2O H2O => fru c D-Fructose + glc D c D-Glucose  (cytosol)
   Genes: NP_216987 or NP_214640

581. atp c+fpram c→adp c+air c+2.0h c+pi c, EC 6.3.3.1
   fpram c 2-(Formamido)-N1-(5-phospho-D-ribosyl)acetamidine + atp c ATP C10H12N5O13P3 => pi c Phosphate + adp c ADP C10H12N5O10P2 + 2 h c H+ + air c 5-amino-1-(5-phospho-D-ribosyl)imidazole  (cytosol)
   Genes: NP_215324

582. air c+h2o c→4ahmmp c+gcald c+0.5o2 c+pi c
   air c 5-amino-1-(5-phospho-D-ribosyl)imidazole + h2o c H2O H2O => pi c Phosphate + 4ahmmp c 4-Amino-5-hydroxymethyl-2-methylpyrimidine + gcald c Glycolaldehyde + 0.5 o2 c O2 O2  (cytosol)
   Genes: NP_214937

583. 4ahmmp c+atp c→4ampm c+adp c+h c, EC 2.7.1.49
   4ahmmp c 4-Amino-5-hydroxymethyl-2-methylpyrimidine + atp c ATP C10H12N5O13P3 => adp c ADP C10H12N5O10P2 + h c H+ + 4ampm c 4-Amino-2-methyl-5-phosphomethylpyrimidine  (cytosol)
   Genes: NP_214936

584. 4ampm c+atp c→2mahmp c+adp c, EC 2.7.4.7
   4ampm c 4-Amino-2-methyl-5-phosphomethylpyrimidine + atp c ATP C10H12N5O13P3 => adp c ADP C10H12N5O10P2 + 2mahmp c 2-Methyl-4-amino-5-hydroxymethylpyrimidine diphosphate  (cytosol)
   Genes: NP_214936

585. air c+atp c+co2 c+h2o c→5aizc c+adp c+2.0h c+pi c
   co2 c CO2 CO2 + air c 5-amino-1-(5-phospho-D-ribosyl)imidazole + atp c ATP C10H12N5O13P3 + h2o c H2O H2O => pi c Phosphate + adp c ADP C10H12N5O10P2 + 2 h c H+ + 5aizc c 5-amino-1-(5-phospho-D-ribosyl)imidazole-4-carboxylate  (cytosol)
   Genes: NP_217793 and NP_217792

586. amp c+atp c⇌2.0adp c, EC 2.7.4.3
   amp c AMP C10H12N5O7P + atp c ATP C10H12N5O13P3 <=> 2 adp c ADP C10H12N5O10P2  (cytosol)
   Genes: NP_215247

587. atp c+dgsn c→adp c+dgmp c+h c, EC 2.7.1.74, 2.7.1.145, 2.7.1.113
   dgsn c Deoxyguanosine + atp c ATP C10H12N5O13P3 => adp c ADP C10H12N5O10P2 + h c H+ + dgmp c DGMP C10H12N5O7P  (cytosol)
   Genes: NP_215905

588. 3c2hmp c⇌2ippm c+h2o c, EC 4.2.1.33
   3c2hmp c 3-Carboxy-2-hydroxy-4-methylpentanoate <=> 2ippm c 2-Isopropylmaleate + h2o c H2O H2O  (cytosol)
   Genes: NP_217504 and NP_217503

589. atp c+gtp c→amp c+gdptp c+h c, EC 2.7.6.5
   atp c ATP C10H12N5O13P3 + gtp c GTP C10H12N5O14P3 => amp c AMP C10H12N5O7P + gdptp c Guanosine 3'-diphosphate 5'-triphosphate + h c H+  (cytosol)
   Genes: NP_217099

590. h2o m+acon C m⇌icit m
   h2o m H2O H2O + acon C m Cis-Aconitate <=> icit m Isocitrate  (mitochondria)
   Genes: NP_215991

591. icit m+nadp m⇌akg m+co2 m+nadph m, EC 1.1.1.42
   icit m Isocitrate + nadp m Nicotinamide adenine dinucleotide phosphate <=> nadph m Nicotinamide adenine dinucleotide phosphate - reduced + akg m 2-Oxoglutarate + co2 m CO2 CO2  (mitochondria)
   Genes: NP_217856

592. coa m+gtp m+succ m⇌gdp m+pi m+succoa m, EC 6.2.1.4
   succ m Succinate + coa m Coenzyme A + gtp m GTP C10H12N5O14P3 <=> succoa m Succinyl-CoA + pi m Phosphate + gdp m GDP C10H12N5O11P2  (mitochondria)
   Genes: NP_215466 and NP_215467

593. atp m+coa m+succ m⇌adp m+pi m+succoa m, EC 6.2.1.5
   succ m Succinate + coa m Coenzyme A + atp m ATP C10H12N5O13P3 <=> succoa m Succinyl-CoA + adp m ADP C10H12N5O10P2 + pi m Phosphate  (mitochondria)
   Genes: NP_215466 and NP_215467

594. h2o c+56dthm c→h c+3uib c, EC 3.5.2.2
   56dthm c 5,6-Dihydrothymine + h2o c H2O H2O => h c H+ + 3uib c 3-Ureidoisobutyrate  (cytosol)
   Genes: NP_215897

595. dtbt c+2.0s c→btn c+h c+h2s c, EC 2.8.1.6
   dtbt c Dethiobiotin + 2 s c Sulfur => h c H+ + btn c Biotin + h2s c Hydrogen sulfide  (cytosol)
   Genes: NP_216105

596. prfp c⇌prlp c, EC 5.3.1.16
   prfp c 1-(5-Phosphoribosyl)-5-[(5-phosphoribosylamino)methylideneamino]imidazole-4-carboxamide <=> prlp c 5-[(5-phospho-1-deoxyribulos-1-ylamino)methylideneamino]-1-(5-phosphoribosyl)imidazole-4-carboxamide  (cytosol)
   Genes: NP_216119

597. 3hhdcoa c⇌h2o c+hdd2coa c, EC 4.2.1.17, 4.2.1.74
   3hhdcoa c (S)-3-Hydroxyhexadecanoyl-CoA <=> h2o c H2O H2O + hdd2coa c Trans-Hexadec-2-enoyl-CoA  (cytosol)
   Genes: NP_215420 or NP_215586 or NP_215658 or NP_215486 or NP_215657 or NP_218033 or NP_217347 or NP_214736 or NP_218291 or NP_217555 or NP_217195

598. ser L c→h c+h2o c+a2m2prpnte c
   ser L c L-Serine => h c H+ + a2m2prpnte c 2-aminoprop-2-enoate + h2o c H2O H2O  (cytosol)
   Genes: NP_214583

599. atp c+glcn D c→6pgc c+adp c+h c, EC 2.7.1.12
   glcn__D_c_D Gluconate C6H11O7 + atp c ATP C10H12N5O13P3 => adp c ADP C10H12N5O10P2 + h c H+ + 6pgc c 6-Phospho-D-gluconate  (cytosol)
   Genes: NP_218213 or NP_215243

600. 6pgc c→2ddg6p c+h2o c, EC 4.2.1.12
   6pgc c 6-Phospho-D-gluconate => 2ddg6p c 2-Dehydro-3-deoxy-D-gluconate 6-phosphate + h2o c H2O H2O  (cytosol)
   Genes: NP_214703

601. cyan c+mercppyr c→h c+pyr c+tcynt c, EC 2.8.1.2
   cyan c Hydrogen cyanide + mercppyr c Mercaptopyruvate => h c H+ + tcynt c Thiocyanate + pyr c Pyruvate  (cytosol)
   Genes: NP_216807

602. atp c+ser L c+trnaser c→amp c+ppi c+sertrna c, EC 6.1.1.11
   trnaser c TRNA(Ser) + ser L c L-Serine + atp c ATP C10H12N5O13P3 => amp c AMP C10H12N5O7P + sertrna c L-Seryl-tRNA(Ser) + ppi c Diphosphate  (cytosol)
   Genes: NP_218351

603. h2o m+acon C m⇌cit m
   h2o m H2O H2O + acon C m Cis-Aconitate <=> cit m Citrate  (mitochondria)
   Genes: NP_215991

604. h h+malACP h+myrsACP h→3opalmACP h+ACP h+co2 h
   myrsACP h Myristoyl-ACP (n-C14:0ACP) + malACP h Malonyl-[acyl-carrier protein] + h h H+ => 3opalmACP h 3-Oxohexadecanoyl-[acyl-carrier protein] + co2 h CO2 CO2 + ACP h Acyl carrier protein  (chloroplast)
   Genes: NP_216761

605. g1p c⇌g1p B c
   g1p c D-Glucose 1-phosphate => g1p B c Beta D Glucose 1 phosphate C6H11O9P  (cytosol)
   Genes: NP_217825 Closed in the default model.

606. atp c+phe L c+trnaphe c→amp c+phetrna c+ppi c, EC 6.1.1.20
   trnaphe c TRNA(Phe) + phe L c L-Phenylalanine + atp c ATP C10H12N5O13P3 => amp c AMP C10H12N5O7P + phetrna c L-Phenylalanyl-tRNA(Phe) + ppi c Diphosphate  (cytosol)
   Genes: NP_216165

607. adprib c+h2o c→amp c+2.0h c+r5p c, EC 3.6.1.13
   adprib c ADPribose C15H21N5O14P2 + h2o c H2O H2O => amp c AMP C10H12N5O7P + r5p c Alpha-D-Ribose 5-phosphate + 2 h c H+  (cytosol)
   Genes: NP_216216

608. 5.0h m+3.0nadh m+no2 m→2.0h2o m+3.0nad m+nh4 m
   no2 m Nitrite + 5 h m H+ + 3 nadh m Nicotinamide adenine dinucleotide - reduced => nh4 m Ammonium + 2 h2o m H2O H2O + 3 nad m Nicotinamide adenine dinucleotide  (mitochondria)
   Genes: NP_217622

609. h2o c+psuri5p c→2.0h c+r5p c+ura c
   psuri5p c Pseudouridine 5-phosphate + h2o c H2O H2O => r5p c Alpha-D-Ribose 5-phosphate + 2 h c H+ + ura c Uracil  (cytosol)
   Genes: NP_216227 or NP_217972 or NP_216056

610. gtp c+3.0h2o c→25drapp c+for c+2.0h c+ppi c, EC 3.5.4.25
   3 h2o c H2O H2O + gtp c GTP C10H12N5O14P3 => for c Formate + 2 h c H+ + ppi c Diphosphate + 25drapp c 2,5-Diamino-6-(ribosylamino)-4-(3H)-pyrimidinone 5'-phosphate  (cytosol)
   Genes: NP_215931

611. h2o c+lacgth c→gthrd c+2.0h c+lac D c
   lacgth c S-lactoyl-glutathione + h2o c H2O H2O => 2 h c H+ + lac D c D-Lactate + gthrd c Reduced glutathione  (cytosol)
   Genes: NP_217097

612. butACP h+h h+malACP h→3ohexACP h+ACP h+co2 h
   butACP h Butyryl-ACP (n-C4:0ACP) + malACP h Malonyl-[acyl-carrier protein] + h h H+ => co2 h CO2 CO2 + ACP h Acyl carrier protein + 3ohexACP h 3-Oxohexanoyl-[acyl-carrier protein]  (chloroplast)
   Genes: NP_216761

613. 6hmhpt c+atp c→6hmhptpp c+amp c+h c, EC 2.7.6.3
   6hmhpt c 6-hydroxymethyl dihydropterin + atp c ATP C10H12N5O13P3 => 6hmhptpp c 6-hydroxymethyl-dihydropterin pyrophosphate + amp c AMP C10H12N5O7P + h c H+  (cytosol)
   Genes: NP_218123

614. 4abz c+6hmhptpp c→dhpt c+ppi c, EC 2.5.1.15
   6hmhptpp c 6-hydroxymethyl-dihydropterin pyrophosphate + 4abz c 4-Aminobenzoate => dhpt c Dihydropteroate + ppi c Diphosphate  (cytosol)
   Genes: NP_215723 or YP_177997

615. h2o c+xtsn c→rib D c+xan c, EC 3.2.2.1
   xtsn c Xanthosine + h2o c H2O H2O => rib D c D-Ribose + xan c Xanthine  (cytosol)
   Genes: NP_217910

616. h2o c+tre6p c→g6p c+glc D c, EC 3.2.1.122, 3.2.1.93
   tre6p c Alpha,alpha'-Trehalose 6-phosphate + h2o c H2O H2O => glc D c D-Glucose + g6p c D-Glucose 6-phosphate  (cytosol)
   Genes: NP_216987 or NP_214640

617. atp c+gdp c→amp c+h c+ppgpp c, EC 2.7.6.5
   gdp c GDP C10H12N5O11P2 + atp c ATP C10H12N5O13P3 => amp c AMP C10H12N5O7P + ppgpp c Guanosine 3',5'-bis(diphosphate) + h c H+  (cytosol)
   Genes: NP_217099

618. atp c+thm c→amp c+h c+thmpp c, EC 2.7.6.2
   atp c ATP C10H12N5O13P3 + thm c Thiamin => amp c AMP C10H12N5O7P + h c H+ + thmpp c Thiamine diphosphate  (cytosol)
   Genes: NP_216213

619. 4abz c+6hmhpt c→dhpt c+ppi c
   4abz c 4-Aminobenzoate + 6hmhpt c 6-hydroxymethyl dihydropterin => dhpt c Dihydropteroate + ppi c Diphosphate  (cytosol)
   Genes: NP_215723 or YP_177997

620. ser L c→nh4 c+pyr c, EC 4.3.1.15, 4.3.1.19, 4.3.1.17
   ser L c L-Serine => pyr c Pyruvate + nh4 c Ammonium  (cytosol)
   Genes: NP_214583

621. h2o c+sl2a6o c→26dap LL c+succ c
   sl2a6o c N-Succinyl-2-L-amino-6-oxoheptanedioate + h2o c H2O H2O => 26dap LL c LL-2,6-Diaminoheptanedioate + succ c Succinate  (cytosol)
   Genes: YP_177955

622. 14glun c→glycogen c
   14glun c 1 4 alpha D Glucosyl n C6H12O6 => glycogen c Glycogen C6H10O5  (cytosol)
   Genes: NP_215842

623. 2dda7p c→3dhq c+pi c, EC 4.2.3.4
   2dda7p c 2-Dehydro-3-deoxy-D-arabino-heptonate 7-phosphate => pi c Phosphate + 3dhq c 3-Dehydroquinate  (cytosol)
   Genes: NP_217054

624. 3dhq c→3dhsk c+h2o c, EC 4.2.1.10
   3dhq c 3-Dehydroquinate => 3dhsk c 3-Dehydroshikimate + h2o c H2O H2O  (cytosol)
   Genes: YP_177995 or NP_214898

625. h2o c+ptth c→pnto R c+cysam c, EC 3.5.1.92
   ptth c Pantetheine + h2o c H2O H2O => cysam c Cysteamine C2H8NS + pnto R c (R)-Pantothenate  (cytosol)
   Genes: YP_177955

626. atp c+leu L c+trnaleu c→amp c+leutrna c+ppi c, EC 6.1.1.4
   leu L c L-Leucine + trnaleu c TRNA(Leu) + atp c ATP C10H12N5O13P3 => amp c AMP C10H12N5O7P + leutrna c L-Leucyl-tRNA(Leu) + ppi c Diphosphate  (cytosol)
   Genes: NP_214555

627. adocbi c+gtp c→adocbip c+gdp c+h c
   adocbi c Adenosyl cobinamide + gtp c GTP C10H12N5O14P3 => gdp c GDP C10H12N5O11P2 + h c H+ + adocbip c Adenosyl cobinamide phosphate  (cytosol)
   Genes: NP_214768

628. man1p c⇌man6p c, EC 5.4.2.8
   man1p c D-Mannose 1-phosphate <=> man6p c D-Mannose 6-phosphate  (cytosol)
   Genes: NP_217825

629. atp c+gal c→adp c+gal1p c+h c, EC 2.7.1.6
   gal c D-Galactose + atp c ATP C10H12N5O13P3 => adp c ADP C10H12N5O10P2 + h c H+ + gal1p c Alpha-D-Galactose 1-phosphate  (cytosol)
   Genes: NP_215134

630. h h+malACP h+ocACP h→3odecACP h+ACP h+co2 h
   malACP h Malonyl-[acyl-carrier protein] + h h H+ + ocACP h Octanoyl-ACP (n-C8:0ACP) => 3odecACP h 3-Oxodecanoyl-[acyl-carrier protein] + co2 h CO2 CO2 + ACP h Acyl carrier protein  (chloroplast)
   Genes: NP_216761

631. 4.0h h+uppg1 h→4.0co2 h+cpppg1 h, EC 4.1.1.37
   4 h h H+ + uppg1 h Uroporphyrinogen I => cpppg1 h Coproporphyrinogen I + 4 co2 h CO2 CO2  (chloroplast)
   Genes: NP_217194

632. g1p c⇌g6p A c, EC 5.4.2.5, 5.4.2.2
   g1p c D-Glucose 1-phosphate <=> g6p A c Alpha-D-glucose 6 phosphate  (cytosol)
   Genes: NP_217774 or NP_217825

633. gtp c+3.0h2o c→for c+2.0h c+ppi c+25dhpp c
   3 h2o c H2O H2O + gtp c GTP C10H12N5O14P3 => for c Formate + 2 h c H+ + ppi c Diphosphate + 25dhpp c 2 5 Diamino 6 hydroxy 4 5 phosphoribosylamino pyrimidine C9H14N5O8P  (cytosol)
   Genes: YP_177851 or NP_215931

634. h h+hexACP h+malACP h→3ooctACP h+ACP h+co2 h
   hexACP h Hexanoyl-ACP (n-C6:0ACP) + malACP h Malonyl-[acyl-carrier protein] + h h H+ => co2 h CO2 CO2 + ACP h Acyl carrier protein + 3ooctACP h 3-Oxooctanoyl-[acyl-carrier protein]  (chloroplast)
   Genes: NP_216761

635. 3hddcoa c⇌h2o c+trans dd2coa c, EC 4.2.1.17, 4.2.1.74
   3hddcoa c (S)-3-Hydroxydodecanoyl-CoA <=> trans dd2coa c Trans Dodec 2 enoyl CoA C33H52N7O17P3S + h2o c H2O H2O  (cytosol)
   Genes: NP_215420 or NP_215586 or NP_215658 or NP_215657 or NP_215486 or NP_218033 or NP_217347 or NP_214736 or NP_217555 or NP_218291 or NP_217195

636. atp c+glcn c→6pgc c+adp c+h c, EC 2.7.1.12
   glcn c D-Gluconate + atp c ATP C10H12N5O13P3 => adp c ADP C10H12N5O10P2 + h c H+ + 6pgc c 6-Phospho-D-gluconate  (cytosol)
   Genes: NP_218213

637. h2o c+mi1p D c→inost c+pi c, EC 3.1.3.25
   h2o c H2O H2O + mi1p D c 1D-myo-Inositol 1-phosphate => pi c Phosphate + inost c Myo-Inositol  (cytosol)
   Genes: NP_216120

638. atp c+ptcys c→4ppcys c+adp c
   ptcys c N-Pantothenoylcysteine + atp c ATP C10H12N5O13P3 => adp c ADP C10H12N5O10P2 + 4ppcys c N-((R)-4-Phosphopantothenoyl)-L-cysteine  (cytosol)
   Genes: NP_218117

639. atp c+f1p c→adp c+fdp c+h c, EC 2.7.1.56
   f1p c D-Fructose 1-phosphate + atp c ATP C10H12N5O13P3 => adp c ADP C10H12N5O10P2 + h c H+ + fdp c D-Fructose 1,6-bisphosphate  (cytosol)
   Genes: NP_216545

640. h2o c+isomal c→2.0glc D c, EC 3.2.1.10
   isomal c Isomaltose C12H22O11 + h2o c H2O H2O => 2 glc D c D-Glucose  (cytosol)
   Genes: NP_216987 or NP_214640